One subsystem of MR1_base (Unsaif/metabolic_modelling_advancements), a genome-scale metabolic model of an organism or community that the file does not name: 12 reactions and 15 genes.
The model file names no subsystems; reactions are grouped by the subsystem or pathway that their identifiers have in BiGG, VMH, KEGG or MetaCyc, so a group may be only a fragment of its pathway.

- Acetate + ATP ⇌ Acetyl phosphate + ADP in the cytosol. Acetate kinase (EC 2.7.2.15), encoded by NP_718485.1 or NP_718819.1 or NP_719156.2.
- Acetyl-CoA + Phosphate ⇌ Acetyl phosphate + CoA in the cytosol. Phosphotransacetylase (EC 2.3.1.8), encoded by NP_718486.1.
- Acetate + ATP + CoA → Acetyl-CoA + AMP + Diphosphate in the cytosol. Acetyl-CoA synthetase (EC 6.2.1.1), encoded by NP_718327.1.
- Acetaldehyde + CoA + NAD+ ⇌ Acetyl-CoA + H+ + NADH in the cytosol. Acetaldehyde dehydrogenase (acetylating) (EC 1.2.1.10), encoded by NP_717739.1.
- Acetyl-CoA + 2 H+ + 2 NADH → CoA + Ethanol + 2 NAD+ in the cytosol. Acetaldehyde dehydrogenase, encoded by NP_717739.1.
- Ethanol + NAD+ ⇌ Acetaldehyde + H+ + NADH in the cytosol. Alcohol dehydrogenase (ethanol) (EC 1.1.1.71), encoded by NP_717657.1 or NP_717739.1 or NP_718064.1 or NP_720479.1.
- Acetaldehyde + H+ + NADH → Ethanol + NAD+ in the cytosol. Alcohol dehydrogenase  reverse rxn  acetaldehyde   ethanol (EC 1.1.1.71), encoded by NP_718064.1.
- Acetol + H+ + NADPH → (S)-Propane-1,2-diol + NADP+ in the cytosol. Aldose reductase (acetol), no gene assigned.
- D-Lactate + NAD+ ⇌ H+ + NADH + Pyruvate in the cytosol. D-lactate dehydrogenase (EC 1.1.1.28), encoded by NP_716597.1.
- CoA + Pyruvate → Acetyl-CoA + Formate in the cytosol. Pyruvate formate lyase (EC 2.3.1.54), encoded by NP_718482.1 or (NP_718482.1 and NP_718483.1).
- ATP [cytosol] + H2O [cytosol] + Sodium [cytosol] → ADP [cytosol] + H+ [cytosol] + Phosphate [cytosol] + Sodium [extracellular space]. Sodium transport out via ABC system (EC 3.6.3.15, 3.6.3.7), encoded by NP_715711.1 and NP_715712.1.
- H+ + Oxaloacetate → CO2 + Pyruvate in the cytosol. Oxaloacetate decarboxylase (EC 4.1.1.3), encoded by NP_718073.1.

Subsystem: Pyruvate metabolism